One subsystem of Path2Models BMID000000140525, a genome-scale metabolic model of Klebsiella pneumoniae subsp. pneumoniae (strain ATCC 700721 / MGH 78578): 4 reactions and 5 genes.
The model assigns no subsystems; reactions are grouped by the KEGG pathway of their KEGG reaction, so a group may be only a fragment of its pathway. Arrows are two-way because the pipeline did not curate directions.

- CoA + 5-methyl-3-oxo-4-hexenoyl-CoA <-> acetyl-CoA(4-) + 3-methylbut-2-enoyl-CoA in the intracellular. 3-methylcrotonyl-CoA:acetyl-CoA C-acyltransferase (EC 2.3.1.16), encoded by KPN_02724 or KPN_04339.
- CoA + 7-methyl-3-oxooct-6-enoyl-CoA OK <-> acetyl-CoA(4-) + 5-methylhex-4-enoyl-CoA in the intracellular. 7-methyl-3-oxo-6-octenoyl-CoA:acetyl-CoA C-acyltransferase (EC 2.3.1.-, 2.3.1.16), encoded by KPN_02724 or KPN_04339.
- H(+) + NADH(2-) + 5-methyl-3-oxo-4-hexenoyl-CoA <-> 3-hydroxy-5-methylhex-4-enoyl-CoA + NAD(+) in the intracellular. 3-hydroxy-5-methylhex-4-enoyl-CoA:NAD+ oxidoreductase (EC 1.1.1.35), encoded by KPN_02723 or KPN_04340.
- H2O + (2E)-5-methylhexa-2,4-dienoyl-CoA <-> 3-hydroxy-5-methylhex-4-enoyl-CoA in the intracellular. 3-hydroxy-5-methylhex-4-enoyl-CoA hydro-lyase (EC 4.2.1.-, 4.2.1.17), encoded by KPN_01474 or KPN_02723 or KPN_04340.

Subsystem: Geraniol degradation